# Pentose and glucuronate interconversions - Acidovorax carolinensis NA3
KEGG pathway acin00040
Organism: Acidovorax carolinensis NA3 (Prokaryotes > Bacteria > Betaproteobacteria > Acidovorax)
Genes are placed on KEGG's reference pathway by orthology. The organism may not use every step.
Class: Metabolism > Carbohydrate metabolism

[Reactions]
D-Glucose 1-phosphate => UDP-glucose. UTP + D-Glucose 1-phosphate <=> Diphosphate + UDP-glucose (R00289, EC 2.7.7.9). Catalysed by UTP--glucose-1-phosphate uridylyltransferase: CBP34_05415.
D-Ribulose 5-phosphate <=> D-Xylulose 5-phosphate (R01529, EC 5.1.3.1). Catalysed by ribulose-phosphate 3-epimerase: CBP34_17925.
